Arnold2014_WT_cold_Loopless_100220 (HAHerrmann/FluxSamplingCol0Fum2): starch degradation
Organism: Arabidopsis thaliana
8 reactions and 10 genes.

1. amylase (bAMY1_h), EC 3.2.1.1, 3.2.1.2
   H2O, water + Starch, X+5 glucose units -> Maltose + Starch, X+3 glucose units  (chloroplast)
   Genes: AMY3 and (BMY3 or BAM1 or BAM2 or CT-BMY or BAM5 or BAM6) Closed in the default model.

2. disproportionating enzyme (DPE12_h), EC 2.4.1.25
   Starch, X+1 glucose units + Maltose -> Starch, X+2 glucose units + Glucose  (chloroplast)
   Genes: DPE1 or DPE2 Closed in the default model.

3. disproportionating enzyme (DPE13_h), EC 2.4.1.25
   Starch, X+2 glucose units + Maltose -> Starch, X+3 glucose units + Glucose  (chloroplast)
   Genes: DPE1 or DPE2 Closed in the default model.

4. amylase (bAMY2_h), EC 3.2.1.1, 3.2.1.2
   Starch, X+3 glucose units + H2O, water -> Starch, X+1 glucose units + Maltose  (chloroplast)
   Genes: AMY3 and (BMY3 or BAM1 or BAM2 or CT-BMY or BAM5 or BAM6) Closed in the default model.

5. disproportionating enzyme (DPE11_h), EC 2.4.1.25
   2 Starch, X+3 glucose units -> Starch, X+5 glucose units + Glucose  (chloroplast)
   Genes: DPE1 or DPE2 Closed in the default model.

6. (starch) phosphorylase (StP1_h), EC 3.2.1.1, 2.4.1.1
   Orthophosphate + Starch, X+2 glucose units -> Glucose 1-phosphate + Starch, X+1 glucose units  (chloroplast)
   Genes: AMY3 and PHS2 Closed in the default model.

7. disproportionating enzyme (DPE2_c), EC 2.4.1.25
   Starch, X+1 glucose units + Maltose -> Starch, X+2 glucose units + Glucose  (cytosol)
   Genes: DPE1 or DPE2 Closed in the default model.

8. (starch) phosphorylase (StP21_c), EC 2.4.1.1
   Starch, X+2 glucose units + Orthophosphate -> Starch, X+1 glucose units + Glucose 1-phosphate  (cytosol)
   Genes: PHS2 Closed in the default model.

Genes: AMY3, BMY3, BAM1, BAM2, CT-BMY, BAM5, BAM6, DPE1, DPE2, PHS2